One subsystem of AGORA2 Enterococcus faecalis Com7, a genome-scale metabolic model of Enterococcus faecalis Com7, version 2.01: 4 reactions and 4 genes.

1. Acetoacetyl Coenzyme A:Acetate Coa-Transferase, EC 6.2.1.16
   Acetoacetate + ATP + CoA => Acetoacetyl-CoA + AMP + Diphosphate  (cytosol)
   Genes: unknown gene and WOI_RS05410
   Rhea 16120; KEGG R01357; MetaNetX MNXR95136

2. 2-Oxobutanoate formate lyase, EC 2.3.1.54
   2-Oxobutanoate + CoA => Formate + Propanoyl-CoA  (cytosol)
   Genes: WOI_RS10935
   MetaNetX MNXR3938

3. Phosphate acetyltransferase, EC 2.3.1.8
   phosphate + Propanoyl-CoA => CoA + Propanoyl phosphate  (cytosol)
   Genes: WOI_RS07530
   MetaNetX MNXR4501

4. Propionate kinase, EC 2.7.2.1
   ADP + Propanoyl phosphate <=> ATP + Propionate  (cytosol)
   Genes: WOI_RS12770
   MetaNetX MNXR4375

Subsystem: Propanoate metabolism